AGORA2 Bacillus cereus HuA2 1: Glutathione metabolism
Organism: Bacillus cereus HuA2 1
7 reactions and 16 genes.

reaction | equation | compartment | EC | gene rule | PMID
AMPTASECG: Alanyl Aminopeptidase (Cys-Gly) | L-cysteinylglycine + H2O → L-cysteine + Glycine | cytosol | 3.4.11.1, 3.4.11.2, 3.4.11.23, 3.4.13.-, 3.4.13.18 | (IG3_RS23340 or IG3_RS30170 or IG3_RS26255 or WP_002135325.1 or IG3_RS04985) or IG3_RS25405 or (IG3_RS16855 or IG3_RS18800) or IG3_RS09645 or IG3_RS14350 | -
GLUCYS: Gamma-Glutamylcysteine Synthetase | ATP + L-cysteine + L-glutamate → ADP + gamma-L-Glutamyl-L-cysteine + H+ + phosphate | cytosol | 6.3.2.2 | IG3_RS25865 | -
GTHS: Glutathione Synthetase | ATP + gamma-L-Glutamyl-L-cysteine + Glycine → ADP + Reduced glutathione + H+ + phosphate | cytosol | 6.3.2.3 | IG3_RS25865 | -
GOR: Glutathione: 15-HPETE oxidoreductase | 15(S)-HPETE(1-) + 2 Reduced glutathione ⇌ Oxidized glutathione + H2O + (15S)-15-Hydroxy-5,8,11-cis-13-trans-eicosatetraenoate | cytosol | - | WP_002135920.1 | -
GTHP: Glutathione Peroxidase | 2 Reduced glutathione + Hydrogen peroxide → Oxidized glutathione + 2 H2O | cytosol | 1.11.1.9 | WP_002135920.1 or WP_002135920.1 | -
OPAHir: 5-Oxoproline Amidohydrolase (ATP-Hydrolysing) (Ir) | 5-oxoprolinate + ATP + 2 H2O → ADP + L-glutamate + H+ + phosphate | cytosol | 3.5.2.9 | IG3_RS23295 or WP_002016350.1 | -
TPTHOR: trypanothione:hydroperoxide oxidoreductase | N1,N8-Bis(glutathionyl)spermidine + Hydroperoxide ⇌ H2O + ROH + Trypanothione disulfide | cytosol | - | WP_002139559.1 or WP_000924420.1 | -

Genes: IG3_RS23340, IG3_RS30170, IG3_RS26255, WP_002135325.1, IG3_RS04985, IG3_RS25405, IG3_RS16855, IG3_RS18800, IG3_RS09645, IG3_RS14350, IG3_RS25865, WP_002135920.1, IG3_RS23295, WP_002016350.1, WP_002139559.1, WP_000924420.1